One subsystem of iFF708 (Sophlechim/Modelagem-in-silico-de-plataformas-microbianas-em-escala-gen-mica), a genome-scale metabolic model of Saccharomyces cerevisiae S288C: 4 reactions and 3 genes.

1. Sorbitol dehydrogenase 1, EC 1.1.1.14
   NAD(+)_C21H27N7O14P2 + D-sorbitol_C6H14O6 => D-fructose_C6H12O6 + NADH_C21H29N7O14P2  (cytosol)
   Genes: SOR1

2. Mannitol-1-phosphate 5-dehydrogenase, EC 1.1.1.17
   NAD(+)_C21H27N7O14P2 + D-mannitol 1-phosphate_C6H15O9P <=> NADH_C21H29N7O14P2 + beta-D-fructofuranose 6-phosphate_C6H13O9P  (cytosol)

3. Xylulose kinase, EC 2.7.1.17
   D-xylulose_C5H10O5 + ATP_C10H16N5O13P3 => D-xylulose 5-phosphate_C5H11O8P + ADP_C10H15N5O10P2  (cytosol)
   Genes: XKS1

4. Invertase 2, EC 3.2.1.26
   sucrose_C12H22O11 => D-fructose_C6H12O6 + alpha-D-glucose_C6H12O6  (extracellular space)
   Genes: SUC2

Genes: SOR1, XKS1, SUC2

Subsystem: Metabolism of other sugars